output_orthofinder_from_sf301 (PaulineGHG/aucomana), a genome-scale metabolic model of an organism or community that the file does not name: subsystems with one or two reactions (part 5 of 5)

1. cobalamin 5-phosphate synthase
   adenosylcobinamide-GDP + 5-methylbenzimidazole ribotide phosphate => Coα-[α-(5-methylbenzimidazolyl)]-Coβ-adenosylcobamide 5'-phosphate + GMP + H+  (cytosol)
   Genes: ECIAI1_2073
Subsystem: 5-methylbenzimidazolyl adenosylcobamide biosynthesis from adenosylcobinamide-GDP

1. cobalamin 5-phosphate synthase
   adenosylcobinamide-GDP + adenine ribotide phosphate => Coα-[α-(adenin-9-yl)]-Coβ-adenosylcobamide 5'-phosphate + GMP + H+  (cytosol)
   Genes: ECIAI1_2073
Subsystem: adeninyl adenosylcobamide biosynthesis from adenosylcobinamide-GDP

1. cobalamin 5-phosphate synthase
   adenosylcobinamide-GDP + 2-methyladenine ribotide phosphate => Coα-[α-(2-methyladenin-9-yl)]-Coβ-adenosylcobamide 5'-phosphate + GMP + H+  (cytosol)
   Genes: ECIAI1_2073
Subsystem: 2-methyladeninyl adenosylcobamide biosynthesis from adenosylcobinamide-GDP

1. CoA:apo-[acyl-carrier-protein] pantetheinephosphotransferase
   an apo-[aryl-carrier protein] + CoA => adenosine 3',5'-bisphosphate + a holo-[aryl-carrier protein] + H+  (cytosol)
   Genes: ECIAI1_2674
Subsystem: petrobactin biosynthesis

1. glutathione synthetase
   glycine + γ-L-glutamyl-(S)-2-aminobutanoate + ATP => ophthalmate + ADP + phosphate + H+  (cytosol)
   Genes: ECIAI1_3080
Subsystem: ophthalmate biosynthesis

1. malonyl-CoA-[acyl-carrier-protein] transacylase
   malonyl-CoA + a holo [BryU acyl-carrier protein] => CoA + a malonyl-[BryU acyl-carrier protein]  (cytosol)
   Genes: ECIAI1_1127
2. malonyl-CoA-[acyl-carrier-protein] transacylase
   malonyl-CoA + a holo [BryP acyl-carrier protein] => CoA + a malonyl-[BryP acyl-carrier protein]  (cytosol)
   Genes: ECIAI1_1127
Subsystem: bryostatin biosynthesis

1. malonyl-CoA-[acyl-carrier-protein] transacylase
   malonyl-CoA + a holo [PedD acyl-carrier protein] => CoA + a malonyl-[PedD acyl-carrier protein]  (cytosol)
   Genes: ECIAI1_1127
2. malonyl-CoA-[acyl-carrier-protein] transacylase
   malonyl-CoA + a holo [PedN acyl-carrier protein] => CoA + a malonyl[PedN acyl-carrier protein]  (cytosol)
   Genes: ECIAI1_1127
Subsystem: pederin biosynthesis

1. glycerophosphodiester phosphodiesterase
   sn-glycero-3-phospho-N-(arachidonoyl)ethanolamine + H2O => anandamide + sn-glycerol 3-phosphate + H+  (cytosol)
   Genes: (ECIAI1_2317) or (ECIAI1_3593)
Subsystem: anandamide biosynthesis I

1. UDP-3-O-acyl N-acetylglucosamine deacetylase
   UDP-3-O-[(3R)-3-hydroxydecanoyl]-N-acetyl-α-D-glucosamine + H2O => UDP-3-O-(3-hydroxydecanoyl)-α-D-glucosamine + acetate  (cytosol)
   Genes: ECIAI1_0096
2. UDP-3-O-(3-hydroxymyristoyl)-glucosamine N-acyltransferase
   a (3R)-3-hydroxydodecanoyl-[acp] + UDP-3-O-(3-hydroxydecanoyl)-α-D-glucosamine => UDP-2-N-[(3R)-3-hydroxydodecanoyl]-3-O-[(3R)-3-hydroxydecanoyl]-α-D-glucosamine + a soluble [acyl-carrier protein] + H+  (cytosol)
   Genes: ECIAI1_0179
Subsystem: lipid IVA biosynthesis (P. putida)

1. putative pectinesterase
   a methyl-esterified homogalacturonan + H2O => a homogalacturonan + methanol + H+  (cytosol)
   Genes: ECIAI1_0742
Subsystem: pectin degradation I

1. 2-acyl-glycerophospho-ethanolamine acyltransferase; acyl-acyl-carrier protein synthetase
   decanoate + a soluble [acyl-carrier protein] + ATP => a decanoyl-[acyl-carrier protein] + AMP + diphosphate  (cytosol)
   Genes: ECIAI1_2945
Subsystem: 9-decynoate biosynthesis

1. possible subunit of heme lyase
   an apo-[c-type cytochrome] with reduced L-cysteine residues + a CcmH protein with an internal disulfide bridge => an apo-[c-type cytochrome]--CcmH disulfide  (cytosol)
   Genes: ECIAI1_2276
Subsystem: cytochrome c biogenesis (system I type)

1. 3-deoxy-D-manno-octulosonic-acid transferase (KDO transferase)
   CMP-3-deoxy-β-D-manno-octulosonate + lipid IVA (P. gingivalis) => α-Kdo-(2→6)-lipid IVA (P. gingivalis) + CMP + H+  (cytosol)
   Genes: ECIAI1_3803
Subsystem: Kdo transfer to lipid IVA (P. gingivalis)

1. arsenical pump membrane protein
   ATP [cytosol] + an arsenite-[ArsD arsenite metallochaperone] complex [cytosol] + 4 H2O [cytosol] => ADP [cytosol] + phosphate [cytosol] + arsenous acid [extracellular] + an [ArsD arsenite metallochaperone] [cytosol] + H+ [cytosol]
   Genes: ECIAI1_3649
2. arsenate reductase
   arsenate + glutathione + a glutaredoxin dithiol + 2 H+ => arsenous acid + a [glutaredoxin]-glutathione disulfide + H2O  (cytosol)
   Genes: ECIAI1_3650
Subsystem: arsenate detoxification I

1. cyclopropane fatty acyl phospholipid synthase
   S-adenosyl-L-methionine + a [phospholipid]-oleate => a [phospholipid]-dihydrosterculate + S-adenosyl-L-homocysteine + H+  (cytosol)
   Genes: ECIAI1_1713
Subsystem: sterculate biosynthesis

1. L-lactate dehydrogenase
   3-(imidazol-5-yl)lactate + NAD+ <=> 3-(imidazol-5-yl)pyruvate + NADH + H+  (cytosol)
   Genes: ECIAI1_3778
Subsystem: L-histidine degradation V

1. 1,4-alpha-glucan branching enzyme
   a glucosylated glycogenin => a glycogen  (cytosol)
   Genes: ECIAI1_3578
Subsystem: glycogen biosynthesis II (from UDP-D-Glucose)

1. lipoamide dehydrogenase (NADH)
   an [apo BCAA dehydrogenase E2 protein] N6-dihydrolipoyl-L-lysine + NAD+ <=> a [BCAA dehydrogenase E2 protein] N6-lipoyl-L-lysine + NADH + H+  (cytosol)
   Genes: ECIAI1_0114
Subsystem: 2-oxoisovalerate decarboxylation to isobutanoyl-CoA

1. molybdopterin biosynthesis protein A
   S-adenosyl-L-methionine + GTP + a reduced unknown two electron carrier => L-methionine + 5'-deoxyadenosine + an oxidized unknown electron carrier + H+ + (8S)-3',8-cyclo-7,8-dihydroguanosine 5'-triphosphate  (cytosol)
   Genes: ECIAI1_0816
Subsystem: molybdopterin biosynthesis

1. 4-hydroxyphenylacetate 3-monooxygenase large chain
   (4-hydroxyphenyl)acetate + dioxygen + FADH2 => H+ + (3,4-dihydroxyphenyl)acetate + H2O + FAD  (cytosol)
   Genes: ECIAI1_4567
Subsystem: aromatic biogenic amine degradation (bacteria)

1. uroporphyrinogen III methylase
   S-adenosyl-L-methionine + uroporphyrinogen-III => H+ + S-adenosyl-L-homocysteine + precorrin-1  (cytosol)
   Genes: (ECIAI1_3507) or (ECIAI1_3989)
2. uroporphyrinogen III methylase
   S-adenosyl-L-methionine + precorrin-1 => S-adenosyl-L-homocysteine + precorrin-2  (cytosol)
   Genes: (ECIAI1_3507) or (ECIAI1_3989)
Subsystem: siroheme biosynthesis

1. uroporphyrinogen III methylase
   S-adenosyl-L-methionine + uroporphyrinogen-III => H+ + S-adenosyl-L-homocysteine + precorrin-1  (cytosol)
   Genes: (ECIAI1_3507) or (ECIAI1_3989)
2. uroporphyrinogen III methylase
   S-adenosyl-L-methionine + precorrin-1 => S-adenosyl-L-homocysteine + precorrin-2  (cytosol)
   Genes: (ECIAI1_3507) or (ECIAI1_3989)
Subsystem: cob(II)yrinate a,c-diamide biosynthesis II (late cobalt incorporation)

1. uroporphyrinogen III methylase
   S-adenosyl-L-methionine + uroporphyrinogen-III => H+ + S-adenosyl-L-homocysteine + precorrin-1  (cytosol)
   Genes: (ECIAI1_3507) or (ECIAI1_3989)
2. uroporphyrinogen III methylase
   S-adenosyl-L-methionine + precorrin-1 => S-adenosyl-L-homocysteine + precorrin-2  (cytosol)
   Genes: (ECIAI1_3507) or (ECIAI1_3989)
Subsystem: factor 430 biosynthesis

1. uroporphyrinogen III methylase
   S-adenosyl-L-methionine + uroporphyrinogen-III => H+ + S-adenosyl-L-homocysteine + precorrin-1  (cytosol)
   Genes: (ECIAI1_3507) or (ECIAI1_3989)
2. uroporphyrinogen III methylase
   S-adenosyl-L-methionine + precorrin-1 => S-adenosyl-L-homocysteine + precorrin-2  (cytosol)
   Genes: (ECIAI1_3507) or (ECIAI1_3989)
Subsystem: cob(II)yrinate a,c-diamide biosynthesis I (early cobalt insertion)

1. alkaline phosphatase isozyme conversion, aminopeptidase
   ethylphosphate + H2O => phosphate + ethanol  (cytosol)
   Genes: (ECIAI1_2856) or (ECIAI1_0382)
Subsystem: diethylphosphate degradation

1. putative aldose reductase
   L-arabinitol + NADP+ <=> L-Arabinose + NADPH + H+  (cytosol)
   Genes: ECIAI1_0215
Subsystem: L-arabinose degradation II

1. ferredoxin-type protein
   γ-glutamyl-isopropylamide + dioxygen + NAD(P)H + H+ => N-(γ-L-glutamyl)-L-alaninol + H2O + NAD(P)+  (cytosol)
   Genes: (ECIAI1_2291) or (ECIAI1_2286) or (ECIAI1_0046) or (ECIAI1_2288)
Subsystem: isopropylamine degradation

1. UDP-N-acetylglucosamine:N-acetylmuramyl- (pentapeptide) pyrophosphoryl-undecaprenol N-acetylglucosamine transferase
   undecaprenyl-diphospho-N-acetylmuramoyl-L-alanyl-γ-D-glutamyl-L-lysyl- D-alanyl-D-alanine + UDP-N-acetyl-α-D-glucosamine => H+ + ditrans,octacis-undecaprenyldiphospho-N-acetyl-(N-acetyl-β-D-glucosaminyl)muramoyl-L-alanyl-γ-D-glutamyl-L-lysyl-D-alanyl-D-alanine + UDP  (cytosol)
   Genes: ECIAI1_0089
Subsystem: peptidoglycan biosynthesis IV (Enterococcus faecium)

1. UDP-N-acetylglucosamine:N-acetylmuramyl- (pentapeptide) pyrophosphoryl-undecaprenol N-acetylglucosamine transferase
   undecaprenyl-diphospho-N-acetylmuramoyl-L-alanyl-γ-D-glutamyl-L-lysyl- D-alanyl-D-alanine + UDP-N-acetyl-α-D-glucosamine => H+ + ditrans,octacis-undecaprenyldiphospho-N-acetyl-(N-acetyl-β-D-glucosaminyl)muramoyl-L-alanyl-γ-D-glutamyl-L-lysyl-D-alanyl-D-alanine + UDP  (cytosol)
   Genes: ECIAI1_0089
Subsystem: peptidoglycan biosynthesis II (staphylococci)

1. octaprenyl diphosphate synthase
   (2E,6E)-farnesyl diphosphate + 5 isopentenyl diphosphate => all-trans-octaprenyl diphosphate + 5 diphosphate  (cytosol)
   Genes: ECIAI1_3335
Subsystem: octaprenyl diphosphate biosynthesis

1. component C of the 4HPA-hydroxylase
   FMN + NADH + 2 H+ => FMNH2 + NAD+  (cytosol)
   Genes: ECIAI1_4566
Subsystem: dibenzothiophene desulfurization

1. component C of the 4HPA-hydroxylase
   FMN + NADH + 2 H+ => FMNH2 + NAD+  (cytosol)
   Genes: ECIAI1_4566
Subsystem: bacterial bioluminescence

1. 3-oxo-hexanoyl-[acyl-carrier protein] synthase
   a butanoyl-[acp] + a malonyl-[acp] + H+ => a 3-oxohexanoyl-[acp] + CO2 + a soluble [acyl-carrier protein]  (cytosol)
   Genes: ECIAI1_1130
2. 3-oxo-octanoyl-[acyl-carrier protein] synthase
   a hexanoyl-[acp] + a malonyl-[acp] + H+ => a 3-oxooctanoyl-[acp] + CO2 + a soluble [acyl-carrier protein]  (cytosol)
   Genes: ECIAI1_1130
Subsystem: octanoyl-[acyl-carrier protein] biosynthesis (mitochondria, yeast)

1. acyl-CoA synthetase, long-chain-fatty-acid--CoA ligase
   palmitate + CoA + ATP => palmitoyl-CoA + diphosphate + AMP  (cytosol)
   Genes: ECIAI1_1874
Subsystem: sphingosine and sphingosine-1-phosphate metabolism

1. acyl-CoA synthetase, long-chain-fatty-acid--CoA ligase
   palmitate + CoA + ATP => palmitoyl-CoA + diphosphate + AMP  (cytosol)
   Genes: ECIAI1_1874
Subsystem: ceramide and sphingolipid recycling and degradation (yeast)

1. acyl-CoA synthetase, long-chain-fatty-acid--CoA ligase
   palmitate + CoA + ATP => palmitoyl-CoA + diphosphate + AMP  (cytosol)
   Genes: ECIAI1_1874
Subsystem: stearate biosynthesis I (animals and fungi)

1. acyl-CoA synthetase, long-chain-fatty-acid--CoA ligase
   oleate + CoA + ATP => oleoyl-CoA + AMP + diphosphate  (cytosol)
   Genes: ECIAI1_1874
Subsystem: linoleate biosynthesis II (animals)

1. acyl-CoA synthetase, long-chain-fatty-acid--CoA ligase
   oleate + CoA + ATP => oleoyl-CoA + AMP + diphosphate  (cytosol)
   Genes: ECIAI1_1874
Subsystem: oleate biosynthesis I (plants)

1. arsenate reductase
   arsenate + glutathione + a glutaredoxin dithiol + 2 H+ => arsenous acid + a [glutaredoxin]-glutathione disulfide + H2O  (cytosol)
   Genes: ECIAI1_3650
Subsystem: arsenate detoxification III

1. arsenate reductase
   arsenate + glutathione + a glutaredoxin dithiol + 2 H+ => arsenous acid + a [glutaredoxin]-glutathione disulfide + H2O  (cytosol)
   Genes: ECIAI1_3650
Subsystem: arsenic detoxification (yeast)

1. arsenate reductase
   arsenate + glutathione + a glutaredoxin dithiol + 2 H+ => arsenous acid + a [glutaredoxin]-glutathione disulfide + H2O  (cytosol)
   Genes: ECIAI1_3650
Subsystem: arsenic detoxification (plants)

1. probable S-adenosylmethionine:tRNA ribosyltransferase-isomerase
   S-adenosyl-L-methionine + a 7-aminomethyl-7-deazaguanosine34 in tRNA => an epoxyqueuosine34 in tRNA + adenine + L-methionine + H+  (cytosol)
   Genes: ECIAI1_0405
Subsystem: queuosine biosynthesis

1. probable S-adenosylmethionine:tRNA ribosyltransferase-isomerase
   S-adenosyl-L-methionine + a 7-aminomethyl-7-deazaguanosine34 in tRNA => an epoxyqueuosine34 in tRNA + adenine + L-methionine + H+  (cytosol)
   Genes: ECIAI1_0405
Subsystem: queuosine biosynthesis III (queuosine salvage)

1. tryptophan synthase, alpha protein
   (1S,2R)-1-C-(indol-3-yl)glycerol 3-phosphate <=> indole + D-glyceraldehyde 3-phosphate  (cytosol)
   Genes: (ECIAI1_1281) or (ECIAI1_1280)
Subsystem: DIBOA-glucoside biosynthesis

1. molybdopterin-guanine dinucleotide biosynthesis protein B
   MoO2-molybdopterin cofactor + GTP + H+ => guanylyl molybdenum cofactor + diphosphate  (cytosol)
   Genes: (ECIAI1_4056) or (ECIAI1_4055)
Subsystem: guanylyl molybdenum cofactor biosynthesis

1. taurine dioxygenase
   taurine + 2-oxoglutarate + dioxygen => H+ + sulfite + 2-aminoacetaldehyde + succinate + CO2  (cytosol)
   Genes: ECIAI1_0367
Subsystem: taurine degradation IV

1. large subunit of hydrogenase 3 (part of FHL complex)
   formate + an oxidized hydrogenase 3 => CO2 + a reduced hydrogenase 3  (cytosol)
   Genes: (ECIAI1_2816) or (ECIAI1_2818) or (ECIAI1_2817) or (ECIAI1_2815)
Subsystem: methanol oxidation to carbon dioxide

1. probable Ni/Fe-hydrogenase 1 b-type cytochrome subunit
   H2 + an oxidized unknown electron carrier <=> a reduced unknown two electron carrier  (cytosol)
   Genes: ECIAI1_1015
Subsystem: hydrogen oxidation I (aerobic)

1. phosphoheptose isomerase
   D-sedoheptulose 7-phosphate => D-glycero-D-manno-heptose 7-phosphate  (cytosol)
   Genes: ECIAI1_0262
Subsystem: GDP-D-glycero-alpha-D-manno-heptose biosynthesis

1. acetyl CoA carboxylase, carboxytransferase component, beta subunit
   acetyl-CoA + a [carboxyl-carrier protein dimer]-N6-carboxybiotinyl-L-lysine => malonyl-CoA + a [biotin carboxyl-carrier-protein dimer]-N6-biotinyl-L-lysine  (cytosol)
   Genes: (ECIAI1_0185) or (ECIAI1_2393)
Subsystem: candicidin biosynthesis

1. purine-nucleoside phosphorylase
   guanosine + phosphate <=> guanine + α-D-ribose-1-phosphate  (cytosol)
   Genes: ECIAI1_4607
Subsystem: guanosine nucleotides degradation III

1. hydrogen:menaquinone oxidoreductase
   a menaquinone [cytosol] + 2 H+ [cytosol] + H2 [extracellular] <=> a menaquinol [cytosol] + 2 H+ [extracellular]
   Genes: (ECIAI1_1015) or (ECIAI1_3144) or (ECIAI1_3145) or (ECIAI1_3143)
Subsystem: hydrogen to trimethylamine N-oxide electron transfer

1. sn-glycerol 3-phosphate:ubiquinone oxidoreductase
   a ubiquinone + sn-glycerol 3-phosphate => an ubiquinol + glycerone phosphate  (cytosol)
   Genes: (ECIAI1_2319) or (ECIAI1_2320) or (ECIAI1_3569) or (ECIAI1_2321)
Subsystem: glycerol-3-phosphate to cytochrome bo oxidase electron transfer

1. probable third cytochrome oxidase
   2 an ubiquinol [cytosol] + dioxygen [cytosol] + 4 H+ [cytosol] => 2 a ubiquinone [cytosol] + 4 H+ [extracellular] + 2 H2O [cytosol]
   Genes: (ECIAI1_1019) or (ECIAI1_1020) or (ECIAI1_0708) or (ECIAI1_0709)
Subsystem: NADH to cytochrome bd oxidase electron transfer II

1. probable third cytochrome oxidase
   2 an ubiquinol [cytosol] + dioxygen [cytosol] + 4 H+ [cytosol] => 2 a ubiquinone [cytosol] + 4 H+ [extracellular] + 2 H2O [cytosol]
   Genes: (ECIAI1_1019) or (ECIAI1_1020) or (ECIAI1_0708) or (ECIAI1_0709)
2. succinate dehydrogenase, iron sulfur protein
   a ubiquinone + succinate => an ubiquinol + fumarate  (cytosol)
   Genes: (ECIAI1_0695) or (ECIAI1_0698) or (ECIAI1_0697)
Subsystem: succinate to cytochrome bd oxidase electron transfer

1. acyl-CoA thioesterase II
   (3E,5Z)-tetradeca-3,5-dienoyl-CoA + H2O => H+ + (3E,5Z)-tetradecadienoate + CoA  (cytosol)
   Genes: ECIAI1_0456
Subsystem: oleate beta-oxidation (thioesterase-dependent, yeast)

1. delta(2)-isopentenylpyrophosphate tRNA-adenosine transferase
   an adenosine37 in tRNA + prenyl diphosphate => N6-(3-methylbut-2-en-1-yl)-adenosine37 in tRNA + diphosphate  (cytosol)
   Genes: ECIAI1_4404
Subsystem: cis-zeatin biosynthesis

1. glucose dehydrogenase
   a ubiquinone [cytosol] + D-glucopyranose [extracellular] => an ubiquinol [cytosol] + D-glucono-1,5-lactone [extracellular]
   Genes: ECIAI1_0122
Subsystem: L-ascorbate biosynthesis VI (engineered pathway)

1. nitrite reductase (NAD(P)H)
   nitrite + 3 NAD(P)H + 5 H+ => ammonium + 3 NAD(P)+ + 2 H2O  (cytosol)
   Genes: (ECIAI1_3504) or (ECIAI1_3505)
Subsystem: nitrate reduction V (assimilatory)

1. nitrite reductase (NAD(P)H)
   nitrite + 3 NAD(P)H + 5 H+ => ammonium + 3 NAD(P)+ + 2 H2O  (cytosol)
   Genes: (ECIAI1_3504) or (ECIAI1_3505)
Subsystem: alkylnitronates degradation

1. 6-phospho-beta-glucosidase A
   N-monoacetylchitobiose 6'-phosphate + H2O => N-acetyl-D-glucosamine 6-phosphate + D-glucosamine  (cytosol)
   Genes: ECIAI1_3020
Subsystem: chitobiose degradation

1. glutaredoxin1 redox coenzyme for glutathione-dependent ribonucleotide reductase
   a protein with a disulfide bond + a glutaredoxin dithiol => a protein with reduced L-cysteine residues + an oxidized glutaredoxin  (cytosol)
   Genes: (ECIAI1_3783) or (ECIAI1_1099) or (ECIAI1_0888)
Subsystem: glutathione-glutaredoxin redox reactions

1. succinate dehydrogenase, flavoprotein subunit
   succinate [extracellular] + a plastoquinone [cytosol] => fumarate [extracellular] + a plastoquinol [cytosol]
   Genes: ECIAI1_0697
Subsystem: succinate to plastoquinol oxidase

1. succinate dehydrogenase, flavoprotein subunit
   succinate [extracellular] + a plastoquinone [cytosol] => fumarate [extracellular] + a plastoquinol [cytosol]
   Genes: ECIAI1_0697
Subsystem: succinate to chytochrome c oxidase via cytochrome c6

1. succinate dehydrogenase, flavoprotein subunit
   succinate [extracellular] + a plastoquinone [cytosol] => fumarate [extracellular] + a plastoquinol [cytosol]
   Genes: ECIAI1_0697
Subsystem: succinate to cytochrome c oxidase via plastocyanin

1. dethiobiotin synthetase
   (7R,8S)-8-amino-7-(carboxyamino)nonanoate + ATP => dethiobiotin + phosphate + ADP + H+  (cytosol)
   Genes: ECIAI1_0813
Subsystem: biotin biosynthesis from 8-amino-7-oxononanoate III

1. UDP-3-O-acyl N-acetylglucosamine deacetylase
   UDP-2-acetamido-2,3-dideoxy-3-{[(3R)-3-hydroxyhexadecanoyl]amino}-α-D-glucopyranose + H2O => UDP-3-N-[(3R)-3-hydroxyhexanoyl]-α-3-amino-3-deoxy-D-glucosamine + acetate  (cytosol)
   Genes: ECIAI1_0096
2. UDP-3-O-(3-hydroxymyristoyl)-glucosamine N-acyltransferase
   a (3R)-3-hydroxydodecanoyl-[acp] + UDP-3-N-[(3R)-3-hydroxyhexanoyl]-α-3-amino-3-deoxy-D-glucosamine => UDP-2-N-[(3R)-3-hydroxydodecanoyl]-3-N-[(3R)-3-hydroxyhexanoyl]-α-3-amino-3-deoxy-D-glucosamine + a soluble [acyl-carrier protein] + H+  (cytosol)
   Genes: ECIAI1_0179
Subsystem: lipid IVA biosynthesis (2,3-diamino-2,3-dideoxy-D-glucopyranose-containing)

1. phytol dehydrogenase
   phytol + NAD+ => phytenal + NADH + H+  (cytosol)
   Genes: ECIAI1_1482
Subsystem: phytol degradation

1. putative amidase
   (indol-3-yl)acetamide + H2O => (indol-3-yl)acetate + ammonium  (cytosol)
   Genes: (ECIAI1_4419) or (ECIAI1_0259) or (ECIAI1_3185) or (ECIAI1_2925) or (ECIAI1_0609) or (ECIAI1_3137) or (ECIAI1_0966)
Subsystem: indole-3-acetate biosynthesis III (bacteria)

1. putative amidase
   (indol-3-yl)acetamide + H2O => (indol-3-yl)acetate + ammonium  (cytosol)
   Genes: (ECIAI1_4419) or (ECIAI1_0259) or (ECIAI1_3185) or (ECIAI1_2925) or (ECIAI1_0609) or (ECIAI1_3137) or (ECIAI1_0966)
Subsystem: indole-3-acetate biosynthesis IV (bacteria)

1. putative amidase
   (indol-3-yl)acetamide + H2O => (indol-3-yl)acetate + ammonium  (cytosol)
   Genes: (ECIAI1_4419) or (ECIAI1_0259) or (ECIAI1_3185) or (ECIAI1_2925) or (ECIAI1_0609) or (ECIAI1_3137) or (ECIAI1_0966)
2. aspartate aminotransferase
   L-tryptophan + 2-oxoglutarate <=> (indol-3-yl)pyruvate + L-glutamate  (cytosol)
   Genes: ECIAI1_0969
Subsystem: indole-3-acetate biosynthesis II

1. S-adenosylmethionine decarboxylase
   S-adenosyl-L-methionine + H+ => CO2 + S-adenosyl 3-(methylsulfanyl)propylamine  (cytosol)
   Genes: ECIAI1_0118
Subsystem: spermidine biosynthesis I

1. S-adenosylmethionine decarboxylase
   S-adenosyl-L-methionine + H+ => CO2 + S-adenosyl 3-(methylsulfanyl)propylamine  (cytosol)
   Genes: ECIAI1_0118
Subsystem: spermine biosynthesis

1. serine acetyltransferase
   L-serine + acetyl-CoA => O-acetyl-L-serine + CoA  (cytosol)
   Genes: ECIAI1_3780
Subsystem: N-3-oxalyl-L-2,3-diaminopropanoate biosynthesis

1. serine acetyltransferase
   L-serine + acetyl-CoA => O-acetyl-L-serine + CoA  (cytosol)
   Genes: ECIAI1_3780
Subsystem: D-cycloserine biosynthesis

1. serine acetyltransferase
   L-serine + acetyl-CoA => O-acetyl-L-serine + CoA  (cytosol)
   Genes: ECIAI1_3780
Subsystem: L-cysteine biosynthesis I

1. putative sorbitol-6-phosphate 2-dehydrogenase
   D-sorbitol 6-phosphate + NAD+ <=> keto-D-fructose 6-phosphate + NADH + H+  (cytosol)
   Genes: ECIAI1_2797
Subsystem: D-sorbitol degradation II

1. putative sorbitol-6-phosphate 2-dehydrogenase
   D-sorbitol 6-phosphate + NAD+ <=> keto-D-fructose 6-phosphate + NADH + H+  (cytosol)
   Genes: ECIAI1_2797
Subsystem: L-sorbose degradation

1. succinyl-CoA synthetase
   succinate + CoA + ATP <=> succinyl-CoA + ADP + phosphate  (cytosol)
   Genes: (ECIAI1_0702) or (ECIAI1_0701)
Subsystem: pyruvate fermentation to acetate VI

1. succinate dehydrogenase, iron sulfur protein
   a ubiquinone + succinate => an ubiquinol + fumarate  (cytosol)
   Genes: (ECIAI1_0695) or (ECIAI1_0698) or (ECIAI1_0697)
Subsystem: succinate to cytochrome bo oxidase electron transfer

1. ATP-sulfurylase (ATP:sulfate adenylyltransferase)
   H+ + ATP + sulfate <=> adenosine 5'-phosphosulfate + diphosphate  (cytosol)
   Genes: (ECIAI1_2854) or (ECIAI1_2853)
Subsystem: assimilatory sulfate reduction II

1. ATP-sulfurylase (ATP:sulfate adenylyltransferase)
   H+ + ATP + sulfate <=> adenosine 5'-phosphosulfate + diphosphate  (cytosol)
   Genes: (ECIAI1_2854) or (ECIAI1_2853)
Subsystem: sulfite oxidation III

1. ATP-sulfurylase (ATP:sulfate adenylyltransferase)
   H+ + ATP + sulfate <=> adenosine 5'-phosphosulfate + diphosphate  (cytosol)
   Genes: (ECIAI1_2854) or (ECIAI1_2853)
2. sulfite reductase (NADPH), flavoprotein beta subunit
   sulfite + 3 NADPH + 5 H+ => hydrogen sulfide + 3 H2O + 3 NADP+  (cytosol)
   Genes: ECIAI1_2868
Subsystem: assimilatory sulfate reduction III

1. superoxide dismutase precursor (Cu-Zn)
   2 superoxide + 2 H+ => hydrogen peroxide + dioxygen  (cytosol)
   Genes: (ECIAI1_4114) or (ECIAI1_1708) or (ECIAI1_1698)
Subsystem: ethylene biosynthesis III (microbes)

1. putative tagatose 6-phosphate kinase 2
   D-tagatofuranose 6-phosphate + ATP => H+ + D-tagatofuranose 1,6-bisphosphate + ADP  (cytosol)
   Genes: (ECIAI1_2169) or (ECIAI1_3280)
2. tagatose-bisphosphate aldolase 1
   D-tagatofuranose 1,6-bisphosphate => glycerone phosphate + D-glyceraldehyde 3-phosphate  (cytosol)
   Genes: ECIAI1_2170
Subsystem: lactose and galactose degradation I

1. thiamin-monophosphate kinase
   thiamine phosphate + ATP => thiamine diphosphate + ADP  (cytosol)
   Genes: ECIAI1_0417
Subsystem: thiamine salvage I

1. thiamin-monophosphate kinase
   thiamine phosphate + ATP => thiamine diphosphate + ADP  (cytosol)
   Genes: ECIAI1_0417
Subsystem: thiamine diphosphate biosynthesis I (E. coli)

1. thiamin-monophosphate kinase
   thiamine phosphate + ATP => thiamine diphosphate + ADP  (cytosol)
   Genes: ECIAI1_0417
Subsystem: thiamine diphosphate biosynthesis II (Bacillus)

1. thiamin-monophosphate kinase
   thiamine phosphate + ATP => thiamine diphosphate + ADP  (cytosol)
   Genes: ECIAI1_0417
2. 4-methyl-5(b-hydroxyethyl)-thiazole monophosphate biosynthesis (ThiJ) protein
   ATP + 5-(2-hydroxyethyl)-4-methylthiazole => H+ + ADP + 4-methyl-5-(2-phosphooxyethyl)thiazole  (cytosol)
   Genes: (ECIAI1_2178) or (ECIAI1_0424)
Subsystem: thiamine salvage II

1. acyl-CoA thioesterase II
   a 2,3,4-saturated fatty acyl CoA + H2O => a 2,3,4-saturated fatty acid + CoA + H+  (cytosol)
   Genes: ECIAI1_0456
Subsystem: acyl-CoA hydrolysis

1. thioredoxin reductase
   an oxidized thioredoxin + NADPH + H+ => a reduced thioredoxin + NADP+  (cytosol)
   Genes: ECIAI1_0928
Subsystem: thioredoxin pathway

1. threonine deaminase (dehydratase)
   L-threonine => ammonium + 2-oxobutanoate  (cytosol)
   Genes: (ECIAI1_3959) or (ECIAI1_3266)
Subsystem: L-threonine degradation V

1. threonine dehydrogenase
   L-threonine + NAD+ => L-2-amino-3-oxobutanoate + NADH + H+  (cytosol)
   Genes: ECIAI1_3789
Subsystem: aminopropanol phosphate biosynthesis II

1. threonine dehydrogenase
   L-threonine + NAD+ => L-2-amino-3-oxobutanoate + NADH + H+  (cytosol)
   Genes: ECIAI1_3789
Subsystem: L-threonine degradation III (to methylglyoxal)

1. pyridine nucleotide transhydrogenase
   NADPH [cytosol] + NAD+ [cytosol] + H+ [cytosol] <=> NADP+ [cytosol] + NADH [cytosol] + H+ [extracellular]
   Genes: (ECIAI1_1652) or (ECIAI1_1653)
Subsystem: NAD phosphorylation and dephosphorylation

1. pyridine nucleotide transhydrogenase
   NADPH [cytosol] + NAD+ [cytosol] + H+ [cytosol] <=> NADP+ [cytosol] + NADH [cytosol] + H+ [extracellular]
   Genes: (ECIAI1_1652) or (ECIAI1_1653)
Subsystem: NAD phosphorylation and transhydrogenation

1. trehalose-6-phosphate phophatase
   α,α-trehalose 6-phosphate + H2O => α,α-trehalose + phosphate  (cytosol)
   Genes: ECIAI1_1982
Subsystem: trehalose biosynthesis I

1. trehalose-6-phosphate phophatase
   α,α-trehalose 6-phosphate + H2O => α,α-trehalose + phosphate  (cytosol)
   Genes: ECIAI1_1982
Subsystem: trehalose biosynthesis II

1. trehalose-6-phosphate phophatase
   α,α-trehalose 6-phosphate + H2O => α,α-trehalose + phosphate  (cytosol)
   Genes: ECIAI1_1982
Subsystem: trehalose biosynthesis III

1. triosephosphate isomerase
   D-glyceraldehyde 3-phosphate <=> glycerone phosphate  (cytosol)
   Genes: ECIAI1_4124
Subsystem: sucrose degradation V (sucrose alpha-glucosidase)

1. aspartate aminotransferase
   L-tryptophan + 2-oxoglutarate <=> (indol-3-yl)pyruvate + L-glutamate  (cytosol)
   Genes: ECIAI1_0969
Subsystem: L-tryptophan degradation XIII (Stickland reaction)

1. aspartate aminotransferase
   L-tryptophan + 2-oxoglutarate <=> (indol-3-yl)pyruvate + L-glutamate  (cytosol)
   Genes: ECIAI1_0969
Subsystem: indole-3-acetate biosynthesis VI (bacteria)

1. aspartate aminotransferase
   L-tryptophan + 2-oxoglutarate <=> (indol-3-yl)pyruvate + L-glutamate  (cytosol)
   Genes: ECIAI1_0969
Subsystem: L-tryptophan degradation IV (via indole-3-lactate)

1. aspartate aminotransferase
   L-tryptophan + 2-oxoglutarate <=> (indol-3-yl)pyruvate + L-glutamate  (cytosol)
   Genes: ECIAI1_0969
Subsystem: L-tryptophan degradation VIII (to tryptophol)

1. aspartate aminotransferase
   L-tyrosine + 2-oxoglutarate <=> 3-(4-hydroxyphenyl)pyruvate + L-glutamate  (cytosol)
   Genes: (ECIAI1_0969) or (ECIAI1_4285)
Subsystem: L-tyrosine degradation V (Stickland reaction)

1. aspartate aminotransferase
   L-tyrosine + 2-oxoglutarate <=> 3-(4-hydroxyphenyl)pyruvate + L-glutamate  (cytosol)
   Genes: (ECIAI1_0969) or (ECIAI1_4285)
Subsystem: L-tyrosine degradation III

1. aspartate aminotransferase
   L-tyrosine + 2-oxoglutarate <=> 3-(4-hydroxyphenyl)pyruvate + L-glutamate  (cytosol)
   Genes: (ECIAI1_0969) or (ECIAI1_4285)
Subsystem: rosmarinic acid biosynthesis I

1. aspartate aminotransferase
   L-tyrosine + 2-oxoglutarate <=> 3-(4-hydroxyphenyl)pyruvate + L-glutamate  (cytosol)
   Genes: (ECIAI1_0969) or (ECIAI1_4285)
Subsystem: (S)-reticuline biosynthesis I

1. aspartate aminotransferase
   L-tyrosine + 2-oxoglutarate <=> 3-(4-hydroxyphenyl)pyruvate + L-glutamate  (cytosol)
   Genes: (ECIAI1_0969) or (ECIAI1_4285)
Subsystem: L-tyrosine degradation I

1. aspartate aminotransferase
   L-tyrosine + 2-oxoglutarate <=> 3-(4-hydroxyphenyl)pyruvate + L-glutamate  (cytosol)
   Genes: (ECIAI1_0969) or (ECIAI1_4285)
Subsystem: 4-hydroxyphenylpyruvate biosynthesis

1. aspartate aminotransferase
   L-tyrosine + 2-oxoglutarate <=> 3-(4-hydroxyphenyl)pyruvate + L-glutamate  (cytosol)
   Genes: (ECIAI1_0969) or (ECIAI1_4285)
Subsystem: L-tyrosine degradation IV (to 4-methylphenol)

1. aspartate aminotransferase
   L-tyrosine + 2-oxoglutarate <=> 3-(4-hydroxyphenyl)pyruvate + L-glutamate  (cytosol)
   Genes: (ECIAI1_0969) or (ECIAI1_4285)
Subsystem: L-tyrosine degradation II

1. aspartate aminotransferase
   L-tyrosine + 2-oxoglutarate <=> 3-(4-hydroxyphenyl)pyruvate + L-glutamate  (cytosol)
   Genes: (ECIAI1_0969) or (ECIAI1_4285)
Subsystem: atromentin biosynthesis

1. aspartate aminotransferase
   L-tyrosine + 2-oxoglutarate <=> 3-(4-hydroxyphenyl)pyruvate + L-glutamate  (cytosol)
   Genes: (ECIAI1_0969) or (ECIAI1_4285)
Subsystem: 4-hydroxybenzoate biosynthesis I (eukaryotes)

1. UDP-galactose-4-epimerase
   UDP-α-D-glucose <=> UDP-α-D-galactose  (cytosol)
   Genes: ECIAI1_0727
Subsystem: colanic acid building blocks biosynthesis

1. UDP-galactose-4-epimerase
   UDP-α-D-glucose <=> UDP-α-D-galactose  (cytosol)
   Genes: ECIAI1_0727
Subsystem: superpathway of UDP-glucose-derived O-antigen building blocks biosynthesis

1. UDP-galactose-4-epimerase
   UDP-α-D-glucose <=> UDP-α-D-galactose  (cytosol)
   Genes: ECIAI1_0727
Subsystem: UDP-alpha-D-galactose biosynthesis

1. UDP-galactose-4-epimerase
   UDP-α-D-glucose <=> UDP-α-D-galactose  (cytosol)
   Genes: ECIAI1_0727
Subsystem: mycolyl-arabinogalactan-peptidoglycan complex biosynthesis

1. UDP-N-acetyl-D-mannosaminuronic acid dehydrogenase
   UDP-N-acetyl-α-D-mannosamine + 2 NAD+ + H2O => UDP-N-acetyl-α-D-mannosaminuronate + 2 NADH + 3 H+  (cytosol)
   Genes: ECIAI1_3974
Subsystem: UDP-N-acetyl-alpha-D-mannosaminouronate biosynthesis

1. uracil phosphoribosyltransferase
   5-phospho-α-D-ribose 1-diphosphate + uracil => diphosphate + UMP  (cytosol)
   Genes: ECIAI1_2550
Subsystem: pyrimidine nucleobases salvage I

1. uroporphyrinogen decarboxylase
   uroporphyrinogen-III + 4 H+ => coproporphyrinogen III + 4 CO2  (cytosol)
   Genes: ECIAI1_4212
Subsystem: heme b biosynthesis IV (Gram-positive bacteria)

1. purine-nucleoside phosphorylase
   xanthosine + phosphate => xanthine + α-D-ribose-1-phosphate  (cytosol)
   Genes: ECIAI1_4607
Subsystem: xanthine and xanthosine salvage

1. xylulokinase
   D-xylulose + ATP => H+ + D-xylulose 5-phosphate + ADP  (cytosol)
   Genes: ECIAI1_3729
Subsystem: xylitol degradation

1. xylulokinase
   D-xylulose + ATP => H+ + D-xylulose 5-phosphate + ADP  (cytosol)
   Genes: ECIAI1_3729
Subsystem: D-arabitol degradation

1. xylulokinase
   D-xylulose + ATP => H+ + D-xylulose 5-phosphate + ADP  (cytosol)
   Genes: ECIAI1_3729
Subsystem: D-xylose degradation I